GFM_MEintmetabat2538_SEED_model (celawson87/reverseEcology): Exchange and demand reactions
Organism: an organism or community that the file does not name
56 reactions.

Boundary reactions, extracellular_0, both ways: met-L-ala-L; Ala-Leu; Thyminose; Gly-Cys; Phosphate; Gly-Tyr; L-Lysine; Spermidine; Dulcose; Glycerol-3-phosphate; K+; Cys-Gly; ala-L-glu-L; D-Glucose; gly-asp-L; D-Fructose; Salicin; Ala-His; Gly-Leu; D-Ribose; ala-L-asp-L; Maltohexaose; D-Mannitol; Sorbitol; Ala-Gln; NH3; Fe2+; Cl-; BIOT; gly-glu-L; GLUM; Zn2+; Gly-Gln; gly-asn-L; Amylotriose; Sulfate; L-alanylglycine; N-Acetyl-D-glucosamine; Gly-Met; TRHL; D-Mannose; Sucrose; Maltose; Gly-Phe; Thiamin; Urea; Putrescine; ala-L-Thr-L; gly-pro-L; Ursin; Mg; fe3; H2O; CO2; O2.

Boundary reactions, cytosol_0, both ways: Biomass.